P3_H7 (Mvgnu/glyclact): Fatty Acid Metabolism
Organism: an organism or community that the file does not name
34 reactions and 2 genes.
The model file names no subsystems; reactions are grouped by the subsystem or pathway that their identifiers have in BiGG, VMH, KEGG or MetaCyc, so a group may be only a fragment of its pathway.

1. Acyl CoA dehydrogenase  cis tetradec 7 enoyl CoA (ACOAD24f)
   Flavin adenine dinucleotide oxidized + Tetradecenoyl-CoA (n-C14:1CoA) ⇌ Flavin adenine dinucleotide reduced + Trans cis tetradeca 2 7 dienoyl CoA  (cytosol)

2. 3 hydroxyacyl CoA dehydratase  3 hydroxy  7Z  tetradecenyl CoA (ECOAH27)
   S 3 hydroxy 7Z tetradecenyl CoA ⇌ H2O + Trans cis tetradeca 2 7 dienoyl CoA  (cytosol)

3. 3 hydroxyacyl CoA dehydratase  3 hydroxyheptanoyl CoA (ECOAH14)
   H2O + Hep 2 enoyl CoA ⇌ 3 Hydroxyheptanoyl CoA  (cytosol)

4. 3 hydroxyacyl CoA dehydrogenase   3 oxoheptaryl CoA (HACD10i)
   3 Hydroxyheptanoyl CoA + Nicotinamide adenine dinucleotide → 3 oxoheptanoyl CoA + H+ + Nicotinamide adenine dinucleotide - reduced  (cytosol)
   Genes: NDCMDGGI_01439

5. 3 hydroxyacyl CoA dehydratase  3 hydroxynonanoyl CoA (ECOAH15)
   H2O + Nona 2 enoyl CoA ⇌ 3 Hydroxynonanoyl CoA  (cytosol)

6. 3 hydroxyacyl CoA dehydrogenase  3 oxononaryl CoA (HACD11i)
   3 Hydroxynonanoyl CoA + Nicotinamide adenine dinucleotide → 3 Oxononanoyl CoA + H+ + Nicotinamide adenine dinucleotide - reduced  (cytosol)
   Genes: NDCMDGGI_01439

7. 3 hydroxyacyl CoA dehydratase  3 hydroxy 6 acetylthiohexanoyl CoA (ECOAH23)
   6 acetylthiohex 2 enoyl CoA + H2O ⇌ 3 Hydroxy 6 acetylthiohexanoyl CoA  (cytosol)

8. 3 hydroxyacyl CoA dehydrogenase  3 oxo 6acetylthiohexanoyl CoA (HACD19i)
   3 Hydroxy 6 acetylthiohexanoyl CoA + Nicotinamide adenine dinucleotide → 3 Oxo 6 acetylthiohexanoyl CoA + H+ + Nicotinamide adenine dinucleotide - reduced  (cytosol)
   Genes: NDCMDGGI_01439

9. 3 hydroxyacyl CoA dehydratase  3 hydroxy  5Z  dodedecenyl CoA (ECOAH28)
   S 3 hydroxy 5Z dodedecenyl CoA ⇌ Trans cis dodedeca 2 5 dienoyl CoA + H2O  (cytosol)

10. Acyl CoA dehydrogenase  cis dodedec 5 enoyl CoA  C121d5 (ACOAD25f)
   Cis dodedec 5 enoyl CoA + Flavin adenine dinucleotide oxidized + H+ ⇌ Trans cis dodedeca 2 5 dienoyl CoA + Flavin adenine dinucleotide reduced  (cytosol)

11. 3 hydroxyacyl CoA dehydratase  3 hydroxy  5Z  tetradecenyl CoA (ECOAH31)
   3-hydroxy-(5Z)-dodecenoyl-CoA ⇌ H2O + Trans cis tetradeca 2 5 dienoyl CoA  (cytosol)

12. 3 hydroxyacyl CoA dehydratase  3 hydroxy  5Z 8Z  tetradec dienyl CoA (ECOAH36)
   S 3 hydroxy 5Z 8Z tetradecedienyl CoA ⇌ H2O + Trans cis cis tetradec 2 5 8 trienoyl CoA  (cytosol)

13. 3 hydroxyacyl CoA dehydratase  3 hydroxy  6Z  dodedecenyl CoA (ECOAH37)
   S 3 hydroxy 6Z dodedecenyl CoA ⇌ Trans cis dodedec 2 6 dienoyl CoA + H2O  (cytosol)

14. 3 hydroxyacyl CoA dehydratase  3 hydroxy  4Z  decenyl CoA (ECOAH38)
   3 Hydroxy 4Z decenoyl CoA ⇌ 2 trans 4 cis decadienoyl CoA + H2O  (cytosol)

15. 3 hydroxyacyl CoA dehydrogenase  3 oxo  7Z  tetradecenyl CoA (HACD22i)
   S 3 hydroxy 7Z tetradecenyl CoA + Nicotinamide adenine dinucleotide → 3 oxo 7Z tetradecenyl CoA + H+ + Nicotinamide adenine dinucleotide - reduced  (cytosol)
   Genes: NDCMDGGI_01439

16. Acetyl CoA C acyltransferase  cis dodedec 5 enoyl CoA  C121d5 (KAT22)
   3 oxo 7Z tetradecenyl CoA + Coenzyme A → Acetyl-CoA + Cis dodedec 5 enoyl CoA  (cytosol)

17. Fatty acid synthase  n C80   lumped reaction (FAS80_L), EC 2.3.1.85
   Acetyl-CoA + 8 H+ + 3 Malonyl CoA + 6 Nicotinamide adenine dinucleotide phosphate - reduced → 3 CO2 + 4 Coenzyme A + 2 H2O + 6 Nicotinamide adenine dinucleotide phosphate + Octanoate (n-C8:0)  (cytosol)
   Genes: NDCMDGGI_01041

18. Fatty acid synthase  n C100 (FAS100), EC 2.3.1.85
   3 H+ + Malonyl CoA + 2 Nicotinamide adenine dinucleotide phosphate - reduced + Octanoate (n-C8:0) → CO2 + Coenzyme A + Decanoate (n-C10:0) + H2O + 2 Nicotinamide adenine dinucleotide phosphate  (cytosol)
   Genes: NDCMDGGI_01041

19. Fatty acid synthase  n C120 (FAS120), EC 2.3.1.85
   Decanoate (n-C10:0) + 3 H+ + Malonyl CoA + 2 Nicotinamide adenine dinucleotide phosphate - reduced → CO2 + Coenzyme A + Dodecanoate (n-C12:0) + H2O + 2 Nicotinamide adenine dinucleotide phosphate  (cytosol)
   Genes: NDCMDGGI_01041

20. Fatty acid synthase  n C140 (FAS140), EC 2.3.1.85
   Dodecanoate (n-C12:0) + 3 H+ + Malonyl CoA + 2 Nicotinamide adenine dinucleotide phosphate - reduced → CO2 + Coenzyme A + H2O + 2 Nicotinamide adenine dinucleotide phosphate + Tetradecanoate (n-C14:0)  (cytosol)
   Genes: NDCMDGGI_01041

21. Fatty acid synthase  n C160 (FAS160), EC 2.3.1.85
   3 H+ + Malonyl CoA + 2 Nicotinamide adenine dinucleotide phosphate - reduced + Tetradecanoate (n-C14:0) → CO2 + Coenzyme A + H2O + Hexadecanoate (n-C16:0) + 2 Nicotinamide adenine dinucleotide phosphate  (cytosol)
   Genes: NDCMDGGI_01041

22. Fatty acid synthase  n C180 (FAS180), EC 2.3.1.85
   3 H+ + Hexadecanoate (n-C16:0) + Malonyl CoA + 2 Nicotinamide adenine dinucleotide phosphate - reduced → CO2 + Coenzyme A + H2O + 2 Nicotinamide adenine dinucleotide phosphate + Octadecanoate (n-C18:0)  (cytosol)
   Genes: NDCMDGGI_01041

23. Fatty acid oxidation (octadecanoate) (FAO3)
   ATP + 9 Coenzyme A + 8 Flavin adenine dinucleotide oxidized + 8 H2O + 8 Nicotinamide adenine dinucleotide + Octadecanoate (n-C18:0) → 9 Acetyl-CoA + AMP + 8 Flavin adenine dinucleotide reduced + 8 H+ + 8 Nicotinamide adenine dinucleotide - reduced + Diphosphate  (cytosol)

24. Fatty acid synthase  n C181 (FAS181)
   4 H+ + Hexadecanoate (n-C16:0) + Malonyl CoA + 3 Nicotinamide adenine dinucleotide phosphate - reduced + O2 → CO2 + Coenzyme A + 3 H2O + 3 Nicotinamide adenine dinucleotide phosphate + Octadecenoate (n-C18:1)  (cytosol)
   Genes: NDCMDGGI_01041

25. FAO10
   ATP + 9 Coenzyme A + 7 Flavin adenine dinucleotide oxidized + 8 H2O + 8 Nicotinamide adenine dinucleotide + Octadecenoate (n-C18:1) → 9 Acetyl-CoA + AMP + 7 Flavin adenine dinucleotide reduced + 8 H+ + 8 Nicotinamide adenine dinucleotide - reduced + Diphosphate  (cytosol)

26. Fatty acid synthase  n C161 (FAS161)
   4 H+ + Malonyl CoA + 3 Nicotinamide adenine dinucleotide phosphate - reduced + O2 + Tetradecanoate (n-C14:0) → CO2 + Coenzyme A + 3 H2O + Hexadecenoate (n-C16:1) + 3 Nicotinamide adenine dinucleotide phosphate  (cytosol)
   Genes: NDCMDGGI_01041

27. FAO11
   ATP + 8 Coenzyme A + 6 Flavin adenine dinucleotide oxidized + 7 H2O + Hexadecenoate (n-C16:1) + 7 Nicotinamide adenine dinucleotide → 8 Acetyl-CoA + AMP + 6 Flavin adenine dinucleotide reduced + 7 H+ + 7 Nicotinamide adenine dinucleotide - reduced + Diphosphate  (cytosol)

28. 3 hydroxyacyl CoA dehydrogenase  3 oxo  5Z  dodedecenyl CoA (HACD23i)
   S 3 hydroxy 5Z dodedecenyl CoA + Nicotinamide adenine dinucleotide → 3 oxo 5Z dodedecenyl CoA + H+ + Nicotinamide adenine dinucleotide - reduced  (cytosol)
   Genes: NDCMDGGI_01439

29. Acetyl CoA C acyltransferase  cis dec 3 enoyl CoA  C101d3 (KAT23)
   3 oxo 5Z dodedecenyl CoA + Coenzyme A → Acetyl-CoA + 1-decanoyl-CoA  (cytosol)

30. Decenyl coa cis trans isomerization  cis dec 3 enoyl CoA (23CTI1)
   1-decanoyl-CoA → Trans-Dec-2-enoyl-CoA + H+  (cytosol)

31. 3 hydroxyacyl CoA dehydrogenase  3 oxo  5Z  tetradecenyl CoA (HACD26i)
   3-hydroxy-(5Z)-dodecenoyl-CoA + Nicotinamide adenine dinucleotide → 3 oxo 5Z tetradecenyl CoA + H+ + Nicotinamide adenine dinucleotide - reduced  (cytosol)
   Genes: NDCMDGGI_01439

32. 3 hydroxyacyl CoA dehydrogenase  3 oxo  5Z 8Z  tetradec dienyl CoA (HACD31i)
   S 3 hydroxy 5Z 8Z tetradecedienyl CoA + Nicotinamide adenine dinucleotide → 3 oxo 5Z 8Z tetradec dienyl CoA + H+ + Nicotinamide adenine dinucleotide - reduced  (cytosol)
   Genes: NDCMDGGI_01439

33. 3 hydroxyacyl CoA dehydrogenase  3 oxo  6Z  dodedecenyl CoA (HACD32i)
   S 3 hydroxy 6Z dodedecenyl CoA + Nicotinamide adenine dinucleotide → 3 oxo 6Z dodedecenyl CoA + H+ + Nicotinamide adenine dinucleotide - reduced  (cytosol)
   Genes: NDCMDGGI_01439

34. 3 hydroxyacyl CoA dehydrogenase  3 oxo  4Z  decenyl CoA (HACD33i)
   3 Hydroxy 4Z decenoyl CoA + Nicotinamide adenine dinucleotide → 3 oxo 4Z decenoyl CoA + H+ + Nicotinamide adenine dinucleotide - reduced  (cytosol)
   Genes: NDCMDGGI_01439